MAG1 (Sahak212/metabolic_models): sphingosine and sphingosine-1-phosphate metabolism
Organism: an organism or community that the file does not name
56 reactions and 4 genes.

1. 2,5-dioxopentanoate:NADP+ 5-oxidoreductase, EC 1.2.1.3, 1.1.1.70
   H2O + NADP + 2,5-Dioxopentanoate <=> 2 H+ + 2-Oxoglutarate + NADPH  (cytosol)
   Genes: gnl_Prokka_MAG1_2_1930225_1931640

2. Acetaldehyde:NAD+ oxidoreductase, EC 1.2.1.3, 1.1.1.70
   H2O + NAD + Acetaldehyde => 2 H+ + NADH + Acetate  (cytosol)
   Genes: gnl_Prokka_MAG1_2_1930225_1931640

3. 3-aminopropanal:NAD+ oxidoreductase, EC 1.2.1.3, 1.1.1.70
   2 H+ + NADH + beta-Alanine <=> H2O + NAD + 3-Aminopropanal  (cytosol)
   Genes: gnl_Prokka_MAG1_2_1930225_1931640

4. Butanoate:CoA ligase (AMP-forming), EC 6.2.1.2, 6.2.1.3
   ATP + CoA + Butyrate => H+ + AMP + PPi + Butyryl-CoA  (cytosol)
   Genes: gnl_Prokka_MAG1_2_134126_135658 or gnl_Prokka_MAG1_2_452931_451399 or gnl_Prokka_MAG1_2_1581717_1583207

5. Palmitate:CoA ligase (AMP-forming), EC 6.2.1.2, 6.2.1.3
   ATP + CoA + Palmitate => H+ + AMP + PPi + Palmitoyl-CoA  (cytosol)
   Genes: gnl_Prokka_MAG1_2_134126_135658 or gnl_Prokka_MAG1_2_452931_451399 or gnl_Prokka_MAG1_2_1581717_1583207

6. D-Glyceraldehyde:NAD+ oxidoreductase, EC 1.2.1.3, 1.1.1.70
   H2O + NAD + D-Glyceraldehyde => 2 H+ + NADH + Glycerate  (cytosol)
   Genes: gnl_Prokka_MAG1_2_1930225_1931640

7. 4-Aminobutyraldehyde:NAD+ oxidoreductase, EC 1.2.1.3, 1.1.1.70
   H2O + NADP + 4-Aminobutanal => 2 H+ + NADPH + GABA  (cytosol)
   Genes: gnl_Prokka_MAG1_2_1930225_1931640

8. 4-aminobutanal:NAD+ 1-oxidoreductase, EC 1.2.1.3, 1.1.1.70
   H2O + NAD + 4-Aminobutanal => 2 H+ + NADH + GABA  (cytosol)
   Genes: gnl_Prokka_MAG1_2_1930225_1931640

9. Indole-3-acetaldehyde:NAD+ oxidoreductase, EC 1.2.1.3, 1.1.1.70
   H2O + NAD + Indoleacetaldehyde <=> 2 H+ + NADH + Indoleacetate  (cytosol)
   Genes: gnl_Prokka_MAG1_2_1930225_1931640

10. 2-Propyn-1-al:NAD+ oxidoreductase, EC 1.2.1.3, 1.1.1.70
   H2O + NAD + 2-Propyn-1-al <=> 2 H+ + NADH + Propynoate  (cytosol)
   Genes: gnl_Prokka_MAG1_2_1930225_1931640

11. D-Glucuronolactone:NAD+ oxidoreductase, EC 1.2.1.3, 1.1.1.70
   2 H2O + NAD + Glucurone => 3 H+ + NADH + D-Glucarate  (cytosol)
   Genes: gnl_Prokka_MAG1_2_1930225_1931640

12. 4-Trimethylammoniobutanal:NAD+ 1-oxidoreductase, EC 1.2.1.3, 1.1.1.70
   H2O + NAD + 4-Trimethylammoniobutanal <=> 2 H+ + NADH + gamma-butyrobetaine  (cytosol)
   Genes: gnl_Prokka_MAG1_2_1930225_1931640

13. 3,4-Dihydroxyphenylacetaldehyde:NAD+ oxidoreductase, EC 1.2.1.3, 1.1.1.70
   H2O + NAD + Protocatechuatealdehyde <=> 2 H+ + NADH + Homoprotocatechuate  (cytosol)
   Genes: gnl_Prokka_MAG1_2_1930225_1931640

14. (S)-Methylmalonate semialdehyde:NAD+ oxidoreductase, EC 1.2.1.3, 1.1.1.70
   H2O + NAD + 3-Oxo-2-methylpropanoate <=> 2 H+ + NADH + Methylmalonate  (cytosol)
   Genes: gnl_Prokka_MAG1_2_1930225_1931640

15. Imidazole acetaldehyde:NAD+ oxidoreductase, EC 1.2.1.3, 1.1.1.70
   H2O + NAD + Imidazole acetaldehyde <=> 2 H+ + NADH + 4-Imidazoleacetate  (cytosol)
   Genes: gnl_Prokka_MAG1_2_1930225_1931640

16. 3alpha,7alpha-Dihydroxy-5beta-cholestan-26-al:NAD+ oxidoreductase, EC 1.2.1.3, 1.1.1.70
   H2O + NAD + 3alpha,7alpha-Dihydroxy-5beta-cholestan-26-al <=> 2 H+ + NADH + 3alpha,7alpha-Dihydroxy-5beta-cholestanate  (cytosol)
   Genes: gnl_Prokka_MAG1_2_1930225_1931640

17. 3,4-Dihydroxymandelaldehyde:NAD+ oxidoreductase, EC 1.2.1.3, 1.1.1.70
   H2O + NAD + 3,4-Dihydroxymandelaldehyde <=> 2 H+ + NADH + Dihydroxymandelic acid  (cytosol)
   Genes: gnl_Prokka_MAG1_2_1930225_1931640

18. 3-Methoxy-4-hydroxyphenylglycolaldehyde:NAD+ oxidoreductase, EC 1.2.1.3, 1.1.1.70
   H2O + NAD + 3-Methoxy-4-hydroxyphenylglycolaldehyde <=> 2 H+ + NADH + Vanillylmandelic acid  (cytosol)
   Genes: gnl_Prokka_MAG1_2_1930225_1931640

19. 5-Hydroxyindoleacetaldehyde:NAD+ oxidoreductase, EC 1.2.1.3, 1.1.1.70
   H2O + NAD + 5-Hydroxyindoleacetaldehyde <=> 2 H+ + NADH + 5-Hydroxyindoleacetate  (cytosol)
   Genes: gnl_Prokka_MAG1_2_1930225_1931640

20. N4-Acetylaminobutanal:NAD+ oxidoreductase, EC 1.2.1.3, 1.1.1.70
   H2O + NAD + N4-Acetylaminobutanal <=> 2 H+ + NADH + 4-Acetamidobutanoate  (cytosol)
   Genes: gnl_Prokka_MAG1_2_1930225_1931640

21. Chloroacetaldehyde:NAD+ oxidoreductase, EC 1.2.1.3, 1.1.1.70
   H2O + NAD + 2-Chloroethanal <=> 2 H+ + NADH + Chloroacetic acid  (cytosol)
   Genes: gnl_Prokka_MAG1_2_1930225_1931640

22. Aldehyde:NAD+ oxidoreductase, EC 1.2.1.3, 1.1.1.70
   H2O + NAD + Perillaldehyde <=> 2 H+ + NADH + Perillic acid  (cytosol)
   Genes: gnl_Prokka_MAG1_2_1930225_1931640

23. FACOAL140(ISO), EC 6.2.1.2, 6.2.1.3
   ATP + CoA + fa1 => AMP + PPi + fa1coa  (cytosol)
   Genes: gnl_Prokka_MAG1_2_134126_135658 or gnl_Prokka_MAG1_2_452931_451399 or gnl_Prokka_MAG1_2_1581717_1583207

24. FACOAL150(anteiso), EC 6.2.1.2, 6.2.1.3
   ATP + CoA + fa4 => AMP + PPi + fa4coa  (cytosol)
   Genes: gnl_Prokka_MAG1_2_134126_135658 or gnl_Prokka_MAG1_2_452931_451399 or gnl_Prokka_MAG1_2_1581717_1583207

25. FACOAL150(ISO), EC 6.2.1.2, 6.2.1.3
   ATP + CoA + fa3 => AMP + PPi + fa3coa  (cytosol)
   Genes: gnl_Prokka_MAG1_2_134126_135658 or gnl_Prokka_MAG1_2_452931_451399 or gnl_Prokka_MAG1_2_1581717_1583207

26. FACOAL160(ISO), EC 6.2.1.2, 6.2.1.3
   ATP + CoA + fa6 => AMP + PPi + fa6coa  (cytosol)
   Genes: gnl_Prokka_MAG1_2_134126_135658 or gnl_Prokka_MAG1_2_452931_451399 or gnl_Prokka_MAG1_2_1581717_1583207

27. FACOAL170(anteiso), EC 6.2.1.2, 6.2.1.3
   ATP + CoA + fa12 => AMP + PPi + fa12coa  (cytosol)
   Genes: gnl_Prokka_MAG1_2_134126_135658 or gnl_Prokka_MAG1_2_452931_451399 or gnl_Prokka_MAG1_2_1581717_1583207

28. FACOAL170(ISO), EC 6.2.1.2, 6.2.1.3
   ATP + CoA + fa11 => AMP + PPi + fa11coa  (cytosol)
   Genes: gnl_Prokka_MAG1_2_134126_135658 or gnl_Prokka_MAG1_2_452931_451399 or gnl_Prokka_MAG1_2_1581717_1583207

29. acyl-coenzyme A ligase, EC 6.2.1.2, 6.2.1.3
   ATP + CoA + Myristic acid => H+ + AMP + PPi + Myristoyl-CoA  (cytosol)
   Genes: gnl_Prokka_MAG1_2_134126_135658 or gnl_Prokka_MAG1_2_452931_451399 or gnl_Prokka_MAG1_2_1581717_1583207

30. fatty-acid-CoA ligase (decanoate transport via vectoral Co-A coupling), EC 6.2.1.2, 6.2.1.3
   ATP [cytosol] + CoA [cytosol] + H+ [extracellular space] + Decanoate [extracellular space] => 2 H+ [cytosol] + AMP [cytosol] + PPi [cytosol] + Decanoyl-CoA [cytosol]
   Genes: gnl_Prokka_MAG1_2_134126_135658 or gnl_Prokka_MAG1_2_452931_451399 or gnl_Prokka_MAG1_2_1581717_1583207

31. fatty-acid-CoA ligase (dodecanoate transport via vectoral Co-A coupling), EC 6.2.1.2, 6.2.1.3
   ATP [cytosol] + CoA [cytosol] + H+ [extracellular space] + ddca [extracellular space] => 2 H+ [cytosol] + AMP [cytosol] + PPi [cytosol] + Lauroyl-CoA [cytosol]
   Genes: gnl_Prokka_MAG1_2_134126_135658 or gnl_Prokka_MAG1_2_452931_451399 or gnl_Prokka_MAG1_2_1581717_1583207

32. fatty-acid-CoA ligase (tetradecanoate transport via vectoral Co-A coupling), EC 6.2.1.2, 6.2.1.3
   ATP [cytosol] + CoA [cytosol] + H+ [extracellular space] + Myristic acid [extracellular space] => 2 H+ [cytosol] + AMP [cytosol] + PPi [cytosol] + Myristoyl-CoA [cytosol]
   Genes: gnl_Prokka_MAG1_2_134126_135658 or gnl_Prokka_MAG1_2_452931_451399 or gnl_Prokka_MAG1_2_1581717_1583207

33. fatty-acid-CoA ligase (tetradecenoate transport via vectoral Co-A coupling), EC 6.2.1.2, 6.2.1.3
   ATP [cytosol] + CoA [cytosol] + H+ [extracellular space] + tetradecenoate [extracellular space] => H+ [cytosol] + AMP [cytosol] + PPi [cytosol] + Tetradecenoyl-CoA [cytosol]
   Genes: gnl_Prokka_MAG1_2_134126_135658 or gnl_Prokka_MAG1_2_452931_451399 or gnl_Prokka_MAG1_2_1581717_1583207

34. fatty-acid-CoA ligase (hexadecanoate transport via vectoral Co-A coupling), EC 6.2.1.2, 6.2.1.3
   ATP [cytosol] + CoA [cytosol] + H+ [extracellular space] + Palmitate [extracellular space] => 2 H+ [cytosol] + AMP [cytosol] + PPi [cytosol] + Palmitoyl-CoA [cytosol]
   Genes: gnl_Prokka_MAG1_2_134126_135658 or gnl_Prokka_MAG1_2_452931_451399 or gnl_Prokka_MAG1_2_1581717_1583207

35. fatty-acid-CoA ligase (hexadecenoate transport via vectoral Co-A coupling), EC 6.2.1.2, 6.2.1.3
   ATP [cytosol] + CoA [cytosol] + H+ [extracellular space] + hexadecenoate [extracellular space] => H+ [cytosol] + AMP [cytosol] + PPi [cytosol] + Hexadecenoyl-CoA [cytosol]
   Genes: gnl_Prokka_MAG1_2_134126_135658 or gnl_Prokka_MAG1_2_452931_451399 or gnl_Prokka_MAG1_2_1581717_1583207

36. fatty-acid-CoA ligase (octadecanoate transport via vectoral Co-A coupling), EC 6.2.1.2, 6.2.1.3
   ATP [cytosol] + CoA [cytosol] + H+ [extracellular space] + ocdca [extracellular space] => 2 H+ [cytosol] + AMP [cytosol] + PPi [cytosol] + strcoa [cytosol]
   Genes: gnl_Prokka_MAG1_2_134126_135658 or gnl_Prokka_MAG1_2_452931_451399 or gnl_Prokka_MAG1_2_1581717_1583207

37. fatty-acid-CoA ligase (octadecenoate transport via vectoral Co-A coupling), EC 6.2.1.2, 6.2.1.3
   ATP [cytosol] + CoA [cytosol] + H+ [extracellular space] + octadecenoate [extracellular space] => H+ [cytosol] + AMP [cytosol] + PPi [cytosol] + Octadecenoyl-CoA [cytosol]
   Genes: gnl_Prokka_MAG1_2_134126_135658 or gnl_Prokka_MAG1_2_452931_451399 or gnl_Prokka_MAG1_2_1581717_1583207

38. fatty-acid-CoA ligase (hexanoate transport via vectoral Co-A coupling), EC 6.2.1.2, 6.2.1.3
   ATP [cytosol] + CoA [cytosol] + H+ [extracellular space] + Hexanoate [extracellular space] => 2 H+ [cytosol] + AMP [cytosol] + PPi [cytosol] + Hexanoyl-CoA [cytosol]
   Genes: gnl_Prokka_MAG1_2_134126_135658 or gnl_Prokka_MAG1_2_452931_451399 or gnl_Prokka_MAG1_2_1581717_1583207

39. fatty-acid-CoA ligase (octanoate transport via vectoral Co-A coupling), EC 6.2.1.2, 6.2.1.3
   ATP [cytosol] + CoA [cytosol] + H+ [extracellular space] + octanoate [extracellular space] => 2 H+ [cytosol] + AMP [cytosol] + PPi [cytosol] + Octanoyl-CoA [cytosol]
   Genes: gnl_Prokka_MAG1_2_134126_135658 or gnl_Prokka_MAG1_2_452931_451399 or gnl_Prokka_MAG1_2_1581717_1583207

40. fatty-acid--CoA ligase (octadecynoate), EC 6.2.1.2, 6.2.1.3
   ATP + CoA + octadecynoate => AMP + PPi + Octadecynoyl-CoA  (cytosol)
   Genes: gnl_Prokka_MAG1_2_134126_135658 or gnl_Prokka_MAG1_2_452931_451399 or gnl_Prokka_MAG1_2_1581717_1583207

41. acyl-coenzyme A ligase, EC 6.2.1.2, 6.2.1.3
   ATP + CoA + ocdca => H+ + AMP + PPi + strcoa  (cytosol)
   Genes: gnl_Prokka_MAG1_2_134126_135658 or gnl_Prokka_MAG1_2_452931_451399 or gnl_Prokka_MAG1_2_1581717_1583207

42. acyl-coenzyme A ligase, EC 6.2.1.2, 6.2.1.3
   ATP + CoA + ddca => H+ + AMP + PPi + Lauroyl-CoA  (cytosol)
   Genes: gnl_Prokka_MAG1_2_134126_135658 or gnl_Prokka_MAG1_2_452931_451399 or gnl_Prokka_MAG1_2_1581717_1583207

43. fatty-acid--CoA ligase (decanoate), peroxisomal, EC 6.2.1.2, 6.2.1.3
   ATP + CoA + Decanoate => H+ + AMP + PPi + Decanoyl-CoA  (cytosol)
   Genes: gnl_Prokka_MAG1_2_134126_135658 or gnl_Prokka_MAG1_2_452931_451399 or gnl_Prokka_MAG1_2_1581717_1583207

44. 1-octanal dehydrogenase (NAD+), EC 1.2.1.3, 1.1.1.70
   H2O + NAD + octanal <=> 2 H+ + NADH + octanoate  (cytosol)
   Genes: gnl_Prokka_MAG1_2_1930225_1931640

45. octanoyl-CoA ligase, EC 6.2.1.2, 6.2.1.3
   ATP + CoA + octanoate => H+ + AMP + PPi + Octanoyl-CoA  (cytosol)
   Genes: gnl_Prokka_MAG1_2_134126_135658 or gnl_Prokka_MAG1_2_452931_451399 or gnl_Prokka_MAG1_2_1581717_1583207

46. fatty aldehyde dehydrogenase, EC 1.2.1.3, 1.1.1.70
   H2O + NAD + 1-Octanal <=> 2 H+ + NADH + octanoate  (cytosol)
   Genes: gnl_Prokka_MAG1_2_1930225_1931640

47. fatty-acid--CoA ligase (Iso-C16:1), EC 6.2.1.2, 6.2.1.3
   ATP + CoA + Fatty acid (Iso-C16:1) <=> H+ + AMP + PPi + Iso-C16:1 CoA  (cytosol)
   Genes: gnl_Prokka_MAG1_2_134126_135658 or gnl_Prokka_MAG1_2_452931_451399 or gnl_Prokka_MAG1_2_1581717_1583207

48. fatty-acid--CoA ligase (anteiso-C17:1), EC 6.2.1.2, 6.2.1.3
   ATP + CoA + Fatty acid (Anteiso-C17:1) <=> H+ + AMP + PPi + Anteiso-C17:1 CoA  (cytosol)
   Genes: gnl_Prokka_MAG1_2_134126_135658 or gnl_Prokka_MAG1_2_452931_451399 or gnl_Prokka_MAG1_2_1581717_1583207

49. fatty-acid--CoA ligase (Iso-C17:1), EC 6.2.1.2, 6.2.1.3
   ATP + CoA + Fatty acid (Iso-C17:1) <=> H+ + AMP + PPi + Iso-C17:1 CoA  (cytosol)
   Genes: gnl_Prokka_MAG1_2_134126_135658 or gnl_Prokka_MAG1_2_452931_451399 or gnl_Prokka_MAG1_2_1581717_1583207

50. fatty-acid--CoA ligase (Iso-C14:0), EC 6.2.1.2, 6.2.1.3
   ATP + CoA + fa1 => AMP + PPi + Iso-C14:0 CoA  (cytosol)
   Genes: gnl_Prokka_MAG1_2_134126_135658 or gnl_Prokka_MAG1_2_452931_451399 or gnl_Prokka_MAG1_2_1581717_1583207

51. fatty-acid--CoA ligase (anteiso-C15:0), EC 6.2.1.2, 6.2.1.3
   ATP + CoA + fa4 => AMP + PPi + Anteiso-C15:0 CoA  (cytosol)
   Genes: gnl_Prokka_MAG1_2_134126_135658 or gnl_Prokka_MAG1_2_452931_451399 or gnl_Prokka_MAG1_2_1581717_1583207

52. fatty-acid--CoA ligase (Iso-C15:0), EC 6.2.1.2, 6.2.1.3
   ATP + CoA + fa3 => AMP + PPi + Iso-C15:0 CoA  (cytosol)
   Genes: gnl_Prokka_MAG1_2_134126_135658 or gnl_Prokka_MAG1_2_452931_451399 or gnl_Prokka_MAG1_2_1581717_1583207

53. fatty-acid--CoA ligase (Iso-C16:0), EC 6.2.1.2, 6.2.1.3
   ATP + CoA + fa6 => AMP + PPi + Iso-C16:0 CoA  (cytosol)
   Genes: gnl_Prokka_MAG1_2_134126_135658 or gnl_Prokka_MAG1_2_452931_451399 or gnl_Prokka_MAG1_2_1581717_1583207

54. fatty-acid--CoA ligase (Iso-C17:0), EC 6.2.1.2, 6.2.1.3
   ATP + CoA + fa11 => AMP + PPi + Iso-C17:0 CoA  (cytosol)
   Genes: gnl_Prokka_MAG1_2_134126_135658 or gnl_Prokka_MAG1_2_452931_451399 or gnl_Prokka_MAG1_2_1581717_1583207

55. acyl coa transferase (c18:1(c9)), EC 6.2.1.2, 6.2.1.3
   ATP + CoA + Oleate => H+ + AMP + PPi + cis-octadec-9-enoyl-coa  (cytosol)
   Genes: gnl_Prokka_MAG1_2_134126_135658 or gnl_Prokka_MAG1_2_452931_451399 or gnl_Prokka_MAG1_2_1581717_1583207

56. 3-Butyn-1-al:NAD+ oxidoreductase, EC 1.2.1.3, 1.1.1.70
   H2O + NAD + 3-Butyn-1-al <=> 2 H+ + NADH + 3-Butynoate  (cytosol)
   Genes: gnl_Prokka_MAG1_2_1930225_1931640